Organism: Mus musculus
Category: Metabolic
Propagated by homology from PW035705

## Summary
A triglyceride (TG, triacylglycerol, TAG, or triacylglyceride) is an ester derived from glycerol and three fatty acids. Triglycerides are the main constituents of body fat in humans and other animals, as well as vegetable fat. They are also present in the blood to enable the bidirectional transference of adipose fat and blood glucose from the liver, and are a major component of human skin oils. (Wikipedia) De novo biosynthesis of triglycerides is also known as the phosphatidic acid pathway, and it is mainly associated with the liver and adipose tissue. All membrane-localized enzymes are coloured dark green in the image. First, dihydroxyacetone phosphate (or glycerone phosphate) from glycolysis is used by the cytosolic enzyme glycerol-3-phosphate dehydrogenase [NAD(+)] to synthesize sn-glycerol 3-phosphate. Second, the mitochondrial outer membrane enzyme glycerol-3-phosphate acyltransferase esterifies an acyl-group to the sn-1 position of sn-glycerol 3-phosphate to form 1-acyl-sn-glycerol 3-phosphate (lysophosphatidic acid or LPA). The next three steps are localized to the endoplasmic reticulum membrane. The enzyme 1-acyl-sn-glycerol-3-phosphate acyltransferase converts LPA into phosphatidic acid (1,2-diacyl-sn-glycerol 3-phosphate) by esterifying an acyl-group to the sn-2 position of the glycerol backbone. Next, magnesium-dependent phosphatidate phosphatase catalyzes the conversion of phosphatidic acid into diacylglycerol. Last, the enzyme diacylglycerol O-acyltransferase synthesizes triacylglycerol from diacylglycerol and a fatty acyl-CoA.

## Reactions among these elements
1. Dihydroxyacetone phosphate + NADH => Glycerol 3-phosphate + NAD; catalysed by Glycerol-3-phosphate dehydrogenase [NAD(+)], cytoplasmic (Gpd1)
2. Eicosadienoyl-CoA + Glycerol 3-phosphate => Coenzyme A + LysoPA(20:2(11Z,14Z)/0:0); catalysed by Glycerol-3-phosphate acyltransferase (Gpam)
3. LysoPA(20:2(11Z,14Z)/0:0) + Osbondoyl-CoA => Coenzyme A + PA(20:2(11Z,14Z)/22:5(4Z,7Z,10Z,13Z,16Z)); catalysed by 1-Acyl-sn-glycerol-3-phosphate acyltransferase (Agpat2)
4. PA(20:2(11Z,14Z)/22:5(4Z,7Z,10Z,13Z,16Z)) + Water => DG(20:2(11Z,14Z)/22:5(4Z,7Z,10Z,13Z,16Z)/0:0) + Phosphate; catalysed by Phosphatidate phosphatase (Lpin1)
5. DG(20:2(11Z,14Z)/22:5(4Z,7Z,10Z,13Z,16Z)/0:0) + Docosadienoyl-CoA => TG(20:2(11Z,14Z)/22:5(4Z,7Z,10Z,13Z,16Z)/22:2(13Z,16Z)) + Coenzyme A; catalysed by Diacylglycerol O-acyltransferase

## Proteins
Glycerol-3-phosphate dehydrogenase [NAD(+)], cytoplasmic (Gpd1, P13707); Glycerol-3-phosphate dehydrogenase [NAD(+)], cytoplasmic (Gpd1, Q5DTS5); Glycerol-3-phosphate acyltransferase; 1-acyl-sn-glycerol-3-phosphate acyltransferase

## Genes in the diagram
Gpam, Agpat1, Lpin1, Dgat1

## Metabolites
Coenzyme A; DG(20:2(11Z,14Z)/22:5(4Z,7Z,10Z,13Z,16Z)/0:0); Dihydroxyacetone phosphate; Docosadienoyl-CoA; Eicosadienoyl-CoA; Glycerol 3-phosphate; Hydrogen Ion; LysoPA(20:2(11Z,14Z)/0:0); NAD; NADH; Osbondoyl-CoA; PA(20:2(11Z,14Z)/22:5(4Z,7Z,10Z,13Z,16Z)); Phosphate; TG(20:2(11Z,14Z)/22:5(4Z,7Z,10Z,13Z,16Z)/22:2(13Z,16Z)); Water

Pathway: De Novo Triacylglycerol Biosynthesis TG(20:2(11Z,14Z)/22:5(4Z,7Z,10Z,13Z,16Z)/22:2(13Z,16Z)) (PW142886)